EMBL GEMs Staphylococcus simulans FDAARGOS 124: Cell Envelope Biosynthesis
Organism: Staphylococcus simulans FDAARGOS 124
90 reactions and 31 genes.
The model file names no subsystems; reactions are grouped by the subsystem or pathway that their identifiers have in BiGG, VMH, KEGG or MetaCyc, so a group may be only a fragment of its pathway.

reaction | equation | compartment | EC | gene rule | PMID
3-hydroxyacyl-[acyl-carrier-protein] dehydratase (n-C14:0) | (R)-3-Hydroxytetradecanoyl-[acyl-carrier protein] -> H2O + Trans-Tetradec-2-enoyl-[acyl-carrier protein] | cytosol | 4.2.1.59 | fabZ [WP_002481778_1] | -
Enoyl-[acyl-carrier-protein] reductase (NADH) (n-C14:0) | H+ + NADH + Trans-Tetradec-2-enoyl-[acyl-carrier protein] -> Myristoyl-ACP (n-C14:0ACP) + NAD+ | cytosol | 2.3.1.- | WP_002481619.1 | -
3-oxoacyl-[acyl-carrier-protein] synthase (n-C16:0) | H+ + Malonyl-[acyl-carrier protein] + Myristoyl-ACP (n-C14:0ACP) -> 3-Oxohexadecanoyl-[acyl-carrier protein] + Acyl carrier protein + CO2 | cytosol | 2.3.1.86 | - | -
3-oxoacyl-[acyl-carrier-protein] reductase (n-C16:0) | 3-Oxohexadecanoyl-[acyl-carrier protein] + H+ + NADPH <-> R-3-hydroxypalmitoyl-[acyl-carrier protein] + NADP+ | cytosol | 2.3.1.86 | WP_002480726.1 or MUA87_RS00885 [WP_057510273_1] or WP_061054987.1 or WP_061055139.1 or WP_061055230.1 | -
3-hydroxyacyl-[acyl-carrier-protein] dehydratase (n-C16:0) | R-3-hydroxypalmitoyl-[acyl-carrier protein] -> H2O + Trans-Hexadec-2-enoyl-[acyl-carrier protein] | cytosol | 4.2.1.59 | fabZ [WP_002481778_1] | -
Enoyl-[acyl-carrier-protein] reductase (NADH) (n-C16:0) | H+ + NADH + Trans-Hexadec-2-enoyl-[acyl-carrier protein] -> NAD+ + Palmitoyl-ACP (n-C16:0ACP) | cytosol | 1.3.1.9 | WP_002481619.1 | -
3-oxoacyl-[acyl-carrier-protein] synthase (n-C18:0) | H+ + Malonyl-[acyl-carrier protein] + Palmitoyl-ACP (n-C16:0ACP) -> 3-Oxooctadecanoyl-[acyl-carrier protein] + Acyl carrier protein + CO2 | cytosol | 2.3.1.41 | - | -
3-oxoacyl-[acyl-carrier-protein] reductase (n-C18:0) | 3-Oxooctadecanoyl-[acyl-carrier protein] + H+ + NADPH <-> (R)-3-Hydroxyoctadecanoyl-[acyl-carrier protein] + NADP+ | cytosol | 1.1.1.100 | WP_002480726.1 or MUA87_RS00885 [WP_057510273_1] or WP_061054987.1 or WP_061055139.1 or WP_061055230.1 | -
3-hydroxyacyl-[acyl-carrier-protein] dehydratase (n-C18:0) | (R)-3-Hydroxyoctadecanoyl-[acyl-carrier protein] -> H2O + Trans-octadec-2-enoyl-[acyl-carrier protein] | cytosol | 4.2.1.61 | fabZ [WP_002481778_1] | -
Enoyl-[acyl-carrier-protein] reductase (NADH) (n-C18:0) | H+ + NADH + Trans-octadec-2-enoyl-[acyl-carrier protein] -> NAD+ + Octadecanoyl-ACP (n-C18:0ACP) | cytosol | 1.3.1.9 | WP_002481619.1 | -
Acyl-[acyl-carrier-protein] synthetase (n-C14:0) | Acyl carrier protein + ATP + Tetradecanoate (n-C14:0) -> AMP + Myristoyl-ACP (n-C14:0ACP) + Diphosphate | cytosol | 6.2.1.20 | - | -
Acyl-[acyl-carrier-protein] synthetase  (n-C14:1) | Acyl carrier protein + ATP + Tetradecenoate (n-C14:1) -> AMP + Diphosphate + Cis-tetradec-7-enoyl-[acyl-carrier protein] (n-C14:1) | cytosol | 6.2.1.20 | - | -
3-oxoacyl-[acyl-carrier-protein] synthase (n-C16:1) | H+ + Malonyl-[acyl-carrier protein] + Cis-tetradec-7-enoyl-[acyl-carrier protein] (n-C14:1) -> 3-oxo-cis-palm-9-eoyl-[acyl-carrier protein] + Acyl carrier protein + CO2 | cytosol | 2.3.1.41 | - | -
3-oxoacyl-[acyl-carrier-protein] reductase (n-C16:1) | 3-oxo-cis-palm-9-eoyl-[acyl-carrier protein] + H+ + NADPH -> (R)-3-hydroxy-cis-palm-9-eoyl-[acyl-carrier protein] + NADP+ | cytosol | 1.1.1.100 | WP_002480726.1 or MUA87_RS00885 [WP_057510273_1] or WP_061054987.1 or WP_061055139.1 or WP_061055230.1 | -
3-hydroxyacyl-[acyl-carrier-protein] dehydratase (n-C16:1) | (R)-3-hydroxy-cis-palm-9-eoyl-[acyl-carrier protein] -> H2O + Trans-3-cis-9-palmitoleoyl-[acyl-carrier protein] | cytosol | 4.2.1.61 | fabZ [WP_002481778_1] | -
Enoyl-[acyl-carrier-protein] reductase (NADH) (n-C16:1) | H+ + NADH + Trans-3-cis-9-palmitoleoyl-[acyl-carrier protein] -> Cis-hexadec-9-enoyl-[acyl-carrier protein] (n-C16:1) + NAD+ | cytosol | 1.3.1.9 | WP_002481619.1 | -
3-oxoacyl-[acyl-carrier-protein] synthase (n-C18:1) | H+ + Cis-hexadec-9-enoyl-[acyl-carrier protein] (n-C16:1) + Malonyl-[acyl-carrier protein] -> 3-oxo-cis-vacc-11-enoyl-[acyl-carrier protein] + Acyl carrier protein + CO2 | cytosol | 2.3.1.179 | - | -
3-oxoacyl-[acyl-carrier-protein] reductase (n-C18:1) | 3-oxo-cis-vacc-11-enoyl-[acyl-carrier protein] + H+ + NADPH -> (R)-3-hydroxy-cis-vacc-11-enoyl-[acyl-carrier protein] + NADP+ | cytosol | 1.1.1.100 | WP_002480726.1 or MUA87_RS00885 [WP_057510273_1] or WP_061054987.1 or WP_061055139.1 or WP_061055230.1 | -
3-hydroxyacyl-[acyl-carrier-protein] dehydratase (n-C18:1) | (R)-3-hydroxy-cis-vacc-11-enoyl-[acyl-carrier protein] -> H2O + Trans-3-cis-11-vacceoyl-[acyl-carrier protein] | cytosol | 4.2.1.61 | fabZ [WP_002481778_1] | -
Enoyl-[acyl-carrier-protein] reductase (NADH) (n-C18:1) | H+ + NADH + Trans-3-cis-11-vacceoyl-[acyl-carrier protein] -> NAD+ + Cis-octadec-11-enoyl-[acyl-carrier protein] (n-C18:1) | cytosol | 1.3.1.9 | WP_002481619.1 | -
Acyl-[acyl-carrier-protein] synthetase  (n-C16:0) | Acyl carrier protein + ATP + Hexadecanoate (n-C16:0) -> AMP + Palmitoyl-ACP (n-C16:0ACP) + Diphosphate | cytosol | 6.2.1.20 | - | -
Acyl-[acyl-carrier-protein] synthetase  (n-C16:1) | Acyl carrier protein + ATP + Hexadecenoate (n-C16:1) -> AMP + Cis-hexadec-9-enoyl-[acyl-carrier protein] (n-C16:1) + Diphosphate | cytosol | - | - | -
Acyl-[acyl-carrier-protein] synthetase  (n-C18:0) | Acyl carrier protein + ATP + Octadecanoate (n-C18:0) -> AMP + Octadecanoyl-ACP (n-C18:0ACP) + Diphosphate | cytosol | 6.2.1.20 | - | -
Acyl-[acyl-carrier-protein] synthetase  (n-C12:0) | Acyl carrier protein + ATP + Dodecanoate (n-C12:0) -> AMP + Dodecanoyl-ACP (n-C12:0ACP) + Diphosphate | cytosol | 6.2.1. | - | -
Acyl-[acyl-carrier-protein] synthetase  (n-C10:0) | Acyl carrier protein + ATP + Decanoate (n-C10:0) -> AMP + Decanoyl-ACP (n-C10:0ACP) + Diphosphate | cytosol | 6.2.1.20 | - | -
3-oxoacyl-[acyl-carrier-protein] synthase (n-C12:0) | Decanoyl-ACP (n-C10:0ACP) + H+ + Malonyl-[acyl-carrier protein] -> 3-Oxododecanoyl-[acyl-carrier protein] + Acyl carrier protein + CO2 | cytosol | 2.3.1.86 | - | -
3-oxoacyl-[acyl-carrier-protein] reductase (n-C12:0) | 3-Oxododecanoyl-[acyl-carrier protein] + H+ + NADPH <-> (R)-3-Hydroxydodecanoyl-[acyl-carrier protein] + NADP+ | cytosol | 2.3.1.86 | WP_002480726.1 or MUA87_RS00885 [WP_057510273_1] or WP_061054987.1 or WP_061055139.1 or WP_061055230.1 | -
3-hydroxyacyl-[acyl-carrier-protein] dehydratase (n-C12:0) | (R)-3-Hydroxydodecanoyl-[acyl-carrier protein] -> H2O + Trans-Dodec-2-enoyl-[acyl-carrier protein] | cytosol | 4.2.1.59 | fabZ [WP_002481778_1] | -
Enoyl-[acyl-carrier-protein] reductase (NADH) (n-C12:0) | H+ + NADH + Trans-Dodec-2-enoyl-[acyl-carrier protein] -> Dodecanoyl-ACP (n-C12:0ACP) + NAD+ | cytosol | 2.3.1.- | WP_002481619.1 | -
3-oxoacyl-[acyl-carrier-protein] reductase (n-C4:0) | Acetoacetyl-ACP + H+ + NADPH <-> (3R)-3-Hydroxyacyl-[acyl-carrier protein] + NADP+ | cytosol | 1.1.1.100 | WP_002480726.1 or MUA87_RS00885 [WP_057510273_1] or WP_061054987.1 or WP_061055139.1 or WP_061055230.1 | -
3-hydroxyacyl-[acyl-carrier-protein] dehydratase (n-C4:0) | (3R)-3-Hydroxyacyl-[acyl-carrier protein] -> But-2-enoyl-[acyl-carrier protein] + H2O | cytosol | 4.2.1.58 | fabZ [WP_002481778_1] | -
Enoyl-[acyl-carrier-protein] reductase (NADH) (n-C4:0) | But-2-enoyl-[acyl-carrier protein] + H+ + NADH -> Butyryl-ACP (n-C4:0ACP) + NAD+ | cytosol | 2.3.1.- | WP_002481619.1 | -
3-oxoacyl-[acyl-carrier-protein] synthase (n-C6:0) | Butyryl-ACP (n-C4:0ACP) + H+ + Malonyl-[acyl-carrier protein] -> 3-Oxohexanoyl-[acyl-carrier protein] + Acyl carrier protein + CO2 | cytosol | 2.3.1.86 | - | -
3-oxoacyl-[acyl-carrier-protein] reductase (n-C6:0) | 3-Oxohexanoyl-[acyl-carrier protein] + H+ + NADPH <-> (R)-3-Hydroxyhexanoyl-[acyl-carrier protein] + NADP+ | cytosol | 2.3.1.86 | WP_002480726.1 or MUA87_RS00885 [WP_057510273_1] or WP_061054987.1 or WP_061055139.1 or WP_061055230.1 | -
3-hydroxyacyl-[acyl-carrier-protein] dehydratase (n-C6:0) | (R)-3-Hydroxyhexanoyl-[acyl-carrier protein] -> H2O + Trans-Hex-2-enoyl-[acyl-carrier protein] | cytosol | 4.2.1.59 | fabZ [WP_002481778_1] | -
Enoyl-[acyl-carrier-protein] reductase (NADH) (n-C6:0) | H+ + NADH + Trans-Hex-2-enoyl-[acyl-carrier protein] -> Hexanoyl-ACP (n-C6:0ACP) + NAD+ | cytosol | 2.3.1.- | WP_002481619.1 | -
3-oxoacyl-[acyl-carrier-protein] synthase (n-C8:0) | H+ + Hexanoyl-ACP (n-C6:0ACP) + Malonyl-[acyl-carrier protein] -> 3-Oxooctanoyl-[acyl-carrier protein] + Acyl carrier protein + CO2 | cytosol | 2.3.1.86 | - | -
3-oxoacyl-[acyl-carrier-protein] reductase (n-C8:0) | 3-Oxooctanoyl-[acyl-carrier protein] + H+ + NADPH <-> (R)-3-Hydroxyoctanoyl-[acyl-carrier protein] + NADP+ | cytosol | 2.3.1.86 | WP_002480726.1 or MUA87_RS00885 [WP_057510273_1] or WP_061054987.1 or WP_061055139.1 or WP_061055230.1 | -
3-hydroxyacyl-[acyl-carrier-protein] dehydratase (n-C8:0) | (R)-3-Hydroxyoctanoyl-[acyl-carrier protein] -> H2O + Trans-Oct-2-enoyl-[acyl-carrier protein] | cytosol | 4.2.1.59 | fabZ [WP_002481778_1] | -
Enoyl-[acyl-carrier-protein] reductase (NADH) (n-C8:0) | H+ + NADH + Trans-Oct-2-enoyl-[acyl-carrier protein] -> NAD+ + Octanoyl-ACP (n-C8:0ACP) | cytosol | 2.3.1.- | WP_002481619.1 | -
3-oxoacyl-[acyl-carrier-protein] synthase (n-C10:0) | H+ + Malonyl-[acyl-carrier protein] + Octanoyl-ACP (n-C8:0ACP) -> 3-Oxodecanoyl-[acyl-carrier protein] + Acyl carrier protein + CO2 | cytosol | 2.3.1.86 | - | -
3-oxoacyl-[acyl-carrier-protein] reductase (n-C10:0) | 3-Oxodecanoyl-[acyl-carrier protein] + H+ + NADPH <-> (R)-3-Hydroxydecanoyl-[acyl-carrier protein] + NADP+ | cytosol | 2.3.1.86 | WP_002480726.1 or MUA87_RS00885 [WP_057510273_1] or WP_061054987.1 or WP_061055139.1 or WP_061055230.1 | -
3-hydroxyacyl-[acyl-carrier-protein] dehydratase (n-C10:0) | (R)-3-Hydroxydecanoyl-[acyl-carrier protein] -> H2O + Trans-Dec-2-enoyl-[acyl-carrier protein] | cytosol | 4.2.1.59 | fabZ [WP_002481778_1] | -
Enoyl-[acyl-carrier-protein] reductase (NADH) (n-C10:0) | H+ + NADH + Trans-Dec-2-enoyl-[acyl-carrier protein] -> Decanoyl-ACP (n-C10:0ACP) + NAD+ | cytosol | 2.3.1.- | WP_002481619.1 | -
Trans-2-decenoyl-ACP isomerase | Trans-Dec-2-enoyl-[acyl-carrier protein] <-> Cis-dec-3-enoyl-[acyl-carrier protein] (n-C10:1) | cytosol | - | - | -
3-oxoacyl-[acyl-carrier-protein] synthase (n-C12:1) | Cis-dec-3-enoyl-[acyl-carrier protein] (n-C10:1) + H+ + Malonyl-[acyl-carrier protein] -> 3-oxo-cis-dodec-5-enoyl-[acyl-carrier protein] + Acyl carrier protein + CO2 | cytosol | 2.3.1.41 | - | -
3-oxoacyl-[acyl-carrier-protein] reductase (n-C12:1) | 3-oxo-cis-dodec-5-enoyl-[acyl-carrier protein] + H+ + NADPH -> (R)-3-hydroxy-cis-dodec-5-enoyl-[acyl-carrier protein] + NADP+ | cytosol | 1.1.1.100 | WP_002480726.1 or MUA87_RS00885 [WP_057510273_1] or WP_061054987.1 or WP_061055139.1 or WP_061055230.1 | -
3-hydroxyacyl-[acyl-carrier-protein] dehydratase (n-C12:1) | (R)-3-hydroxy-cis-dodec-5-enoyl-[acyl-carrier protein] -> H2O + Trans-3-cis-5-dodecenoyl-[acyl-carrier protein] | cytosol | 4.2.1.61 | fabZ [WP_002481778_1] | -
Enoyl-[acyl-carrier-protein] reductase (NADH) (n-C12:1) | H+ + NADH + Trans-3-cis-5-dodecenoyl-[acyl-carrier protein] -> Cis-dodec-5-enoyl-[acyl-carrier protein] (n-C12:1) + NAD+ | cytosol | 1.3.1.9 | WP_002481619.1 | -
3-oxoacyl-[acyl-carrier-protein] synthase (n-C14:1) | Cis-dodec-5-enoyl-[acyl-carrier protein] (n-C12:1) + H+ + Malonyl-[acyl-carrier protein] -> 3-oxo-cis-myristol-7-eoyl-[acyl-carrier protein] + Acyl carrier protein + CO2 | cytosol | 2.3.1.41 | - | -
3-oxoacyl-[acyl-carrier-protein] reductase (n-C14:1) | 3-oxo-cis-myristol-7-eoyl-[acyl-carrier protein] + H+ + NADPH -> (R)-3-hydroxy-cis-myristol-7-eoyl-[acyl-carrier protein] + NADP+ | cytosol | 1.1.1.100 | WP_002480726.1 or MUA87_RS00885 [WP_057510273_1] or WP_061054987.1 or WP_061055139.1 or WP_061055230.1 | -
3-hydroxyacyl-[acyl-carrier-protein] dehydratase (n-C14:1) | (R)-3-hydroxy-cis-myristol-7-eoyl-[acyl-carrier protein] -> H2O + Trans-3-cis-7-myristoleoyl-[acyl-carrier protein] | cytosol | 4.2.1.61 | fabZ [WP_002481778_1] | -
Enoyl-[acyl-carrier-protein] reductase (NADH) (n-C14:1) | H+ + NADH + Trans-3-cis-7-myristoleoyl-[acyl-carrier protein] -> NAD+ + Cis-tetradec-7-enoyl-[acyl-carrier protein] (n-C14:1) | cytosol | 1.3.1.9 | WP_002481619.1 | -
D-alanine-D-alanine ligase (reversible) | 2 D-Alanine + ATP <-> ADP + D-Alanyl-D-alanine + H+ + Phosphate | cytosol | 6.3.2.4 | MUA87_RS04345 [WP_002481759_1] | -
UDP-N-acetylmuramoyl-L-alanyl-D-glutamyl-meso-2,6-diaminopimeloyl-D-alanyl-D-alanine synthetase | D-Alanyl-D-alanine + ATP + UDP-N-acetylmuramoyl-L-alanyl-D-gamma-glutamyl-meso-2,6-diaminopimelate -> ADP + H+ + Phosphate + UDP-N-acetylmuramoyl-L-alanyl-D-glutamyl-meso-2,6-diaminopimeloyl-D-alanyl-D-alanine | cytosol | 6.3.2.10 | WP_002481758.1 or WP_061055094.1 | -
Phospho-N-acetylmuramoyl-pentapeptide-transferase (meso-2,6-diaminopimelate) | Undecaprenyl phosphate + UDP-N-acetylmuramoyl-L-alanyl-D-glutamyl-meso-2,6-diaminopimeloyl-D-alanyl-D-alanine -> Undecaprenyl-diphospho-N-acetylmuramoyl-L-alanyl-D-glutamyl-meso-2,6-diaminopimeloyl-D-alanyl-D-alanine + UMP | cytosol | 2.7.8.13 | WP_002480592.1 | -
UDP-N-acetylglucosamine-N-acetylmuramyl-(pentapeptide)pyrophosphoryl-undecaprenol N-acetylglucosamine transferase | UDP-N-acetyl-D-glucosamine + Undecaprenyl-diphospho-N-acetylmuramoyl-L-alanyl-D-glutamyl-meso-2,6-diaminopimeloyl-D-alanyl-D-alanine -> H+ + Undecaprenyl-diphospho-N-acetylmuramoyl-(N-acetylglucosamine)-L-ala-D-glu-meso-2,6-diaminopimeloyl-D-ala-D-ala + UDP | cytosol | 2.4.1.227 | WP_002480933.1 | -
Fatty-acid-CoA thioesterase (decanoate) | Decanoyl-CoA (n-C10:0CoA) + H2O -> CoA + Decanoate (n-C10:0) + H+ | cytosol | 3.1.2.2 | - | -
Fatty-acid-CoA thioesterase (tetradecanoate) | H2O + Tetradecanoyl-CoA (n-C14:0CoA) -> CoA + H+ + Tetradecanoate (n-C14:0) | cytosol | 3.1.2.2 | MUA87_RS04885 [WP_031262747_1] | -
Fatty-acid-CoA thioesterase (hexadecanoate) | H2O + Palmitoyl-CoA (n-C16:0CoA) -> CoA + H+ + Hexadecanoate (n-C16:0) | cytosol | 3.1.2.22 | MUA87_RS04885 [WP_031262747_1] | -
Fatty-acid-CoA thioesterase (octadecenoate) | H2O + Octadecenoyl-CoA (n-C18:1CoA) -> CoA + H+ + Octadecenoate (n-C18:1) | cytosol | - | - | -
Fatty-acid-CoA ligase (dodecanoate transport via vectoral Co-A coupling) | ATP [cytosol] + CoA [cytosol] + Dodecanoate (n-C12:0) [periplasm] + H+ [periplasm] -> AMP [cytosol] + Dodecanoyl-CoA (n-C12:0CoA) [cytosol] + H+ [cytosol] + Diphosphate [cytosol] | several | - | - | -
Fatty-acid-CoA ligase (tetradecenoate transport via vectoral Co-A coupling) | ATP [cytosol] + CoA [cytosol] + H+ [periplasm] + Tetradecenoate (n-C14:1) [periplasm] -> AMP [cytosol] + H+ [cytosol] + Diphosphate [cytosol] + Tetradecenoyl-CoA (n-C14:1CoA) [cytosol] | several | - | - | -
Fatty-acid-CoA thioesterase (tetradecenoate) | H2O + Tetradecenoyl-CoA (n-C14:1CoA) -> CoA + H+ + Tetradecenoate (n-C14:1) | cytosol | - | - | -
Fatty-acid-CoA ligase (hexadecenoate transport via vectoral Co-A coupling) | ATP [cytosol] + CoA [cytosol] + H+ [periplasm] + Hexadecenoate (n-C16:1) [periplasm] -> AMP [cytosol] + H+ [cytosol] + Hexadecenoyl-CoA (n-C16:1CoA) [cytosol] + Diphosphate [cytosol] | several | - | - | -
Fatty-acid-CoA thioesterase (hexadecenoate) | H2O + Hexadecenoyl-CoA (n-C16:1CoA) -> CoA + H+ + Hexadecenoate (n-C16:1) | cytosol | - | MUA87_RS04885 [WP_031262747_1] | -
Glucosamine-1-phosphate N-acetyltransferase | Acetyl-CoA + D-Glucosamine 1-phosphate -> N-Acetyl-D-glucosamine 1-phosphate + CoA + H+ | cytosol | 2.3.1.157 | WP_061054922.1 | -
UDP-N-acetylglucosamine diphosphorylase | N-Acetyl-D-glucosamine 1-phosphate + H+ + UTP -> Diphosphate + UDP-N-acetyl-D-glucosamine | cytosol | 2.7.7.23 | WP_002479506.1 or WP_061054922.1 | -
UDP-N-acetylglucosamine 1-carboxyvinyltransferase | Phosphoenolpyruvate + UDP-N-acetyl-D-glucosamine -> Phosphate + UDP-N-acetyl-3-O-(1-carboxyvinyl)-D-glucosamine | cytosol | 2.5.1.7 | murA [WP_002481780_1] or murA [WP_023016121_1] | -
UDP-N-acetylenolpyruvoylglucosamine reductase | H+ + NADPH + UDP-N-acetyl-3-O-(1-carboxyvinyl)-D-glucosamine -> NADP+ + UDP-N-acetylmuramate | cytosol | 1.3.1.98 | WP_002481529.1 | -
UDP-N-acetylmuramoyl-L-alanine synthetase | L-Alanine + ATP + UDP-N-acetylmuramate -> ADP + H+ + Phosphate + UDP-N-acetylmuramoyl-L-alanine | cytosol | 6.3.2.8 | murC [WP_002481214_1] | -
UDP-N-acetylmuramoyl-L-alanyl-D-glutamate synthetase | ATP + D-Glutamate + UDP-N-acetylmuramoyl-L-alanine -> ADP + H+ + Phosphate + UDP-N-acetylmuramoyl-L-alanyl-D-glutamate | cytosol | 6.3.2.9 | WP_002480593.1 | -
UDP-N-acetylmuramoyl-L-alanyl-D-glutamyl-meso-2,6-diaminopimelate synthetase | Meso-2,6-Diaminoheptanedioate + ATP + UDP-N-acetylmuramoyl-L-alanyl-D-glutamate -> ADP + H+ + Phosphate + UDP-N-acetylmuramoyl-L-alanyl-D-gamma-glutamyl-meso-2,6-diaminopimelate | cytosol | 6.3.2.13 | murT [WP_002481669_1] or WP_061054804.1 | -
UTP-glucose-1-phosphate uridylyltransferase (irreversible) | D-Glucose 1-phosphate + H+ + UTP -> Diphosphate + UDPglucose | cytosol | 2.7.7.9 | galU [WP_002479862_1] | -
UDPglucose 6-dehydrogenase | H2O + 2 NAD+ + UDPglucose -> 3 H+ + 2 NADH + UDP-D-glucuronate | cytosol | 1.1.1.22 | - | -
Glutamine-fructose-6-phosphate transaminase | D-Fructose 6-phosphate + L-Glutamine -> D-Glucosamine 6-phosphate + L-Glutamate | cytosol | 2.6.1.16 | WP_023015584.1 or WP_061054639.1 | -
Phosphoglucosamine mutase | D-Glucosamine 1-phosphate <-> D-Glucosamine 6-phosphate | cytosol | 5.4.2.10 | glmM [WP_002481838_1] | -
Glutamate racemase | D-Glutamate <-> L-Glutamate | cytosol | 5.1.1.3 | racE [WP_002480573_1] | -
Murein D,D-carboxypeptidase (murein5p3p) (periplasm) | H2O + Two linked disacharide pentapeptide and tripeptide murein units (uncrosslinked, middle of chain) -> D-Alanine + Two linked disacharide tetrapeptide and tripeptide murein units (uncrosslinked, middle of chain) | extracellular space | 3.4.16.4 | WP_002480247.1 or WP_061054884.1 | -
Myo-inositol 1-phosphatase | H2O + 1D-myo-Inositol 1-phosphate -> Myo-Inositol + Phosphate | cytosol | 3.1.3.25 | MUA87_RS08650 [WP_002480537_1] or WP_051035980.1 | -
Murein polymerizing transglycosylase | 2 Undecaprenyl-diphospho-N-acetylmuramoyl-(N-acetylglucosamine)-L-ala-D-glu-meso-2,6-diaminopimeloyl-D-ala-D-ala -> 2 H+ + Two linked disacharide pentapeptide murein units (uncrosslinked, middle of chain) + 2 Undecaprenyl diphosphate | extracellular space | - | WP_061054720.1 | -
Murein crosslinking transpeptidase 1A:(A2pm->D-ala) (periplasm) | Two linked disacharide pentapeptide murein units (uncrosslinked, middle of chain) -> D-Alanine + Two disacharide linked murein units, pentapeptide crosslinked tetrapeptide (A2pm->D-ala) (middle of chain) | extracellular space | - | WP_061054720.1 | -
Murein D,D-carboxypeptidase (murein5px4p) (periplasm) | H2O + Two disacharide linked murein units, pentapeptide crosslinked tetrapeptide (A2pm->D-ala) (middle of chain) -> D-Alanine + Two disacharide linked murein units, tetrapeptide corsslinked tetrapeptide (A2pm->D-ala) (middle of chain) | extracellular space | 3.4.16.4 | WP_002480247.1 or WP_061054884.1 | -
Murein crosslinking transpeptidase 1B:(A2pm->A2pm) (periplasm) | Two linked disacharide pentapeptide murein units (uncrosslinked, middle of chain) -> D-Alanyl-D-alanine + Two disacharide linked murein units, pentapeptide corsslinked tripeptide (A2pm->A2pm) (middle of chain) | extracellular space | - | WP_061054720.1 | -
Murein D,D-carboxypeptidase (murein5p5p) (periplasm) | H2O + Two linked disacharide pentapeptide murein units (uncrosslinked, middle of chain) -> D-Alanine + Two linked disacharide pentapeptide and tetrapeptide murein units (uncrosslinked, middle of chain) | extracellular space | 3.4.16.4 | WP_002480247.1 or WP_061054884.1 | -
Murein D,D-carboxypeptidase (murein5p4p) (periplasm) | H2O + Two linked disacharide pentapeptide and tetrapeptide murein units (uncrosslinked, middle of chain) -> D-Alanine + Two linked disacharide tetrapeptide murein units (uncrosslinked, middle of chain) | extracellular space | 3.4.16.4 | WP_002480247.1 or WP_061054884.1 | -
Murein polymerizing transglycosylase 2 (three linked units) | Two linked disacharide pentapeptide murein units (uncrosslinked, middle of chain) + Undecaprenyl-diphospho-N-acetylmuramoyl-(N-acetylglucosamine)-L-ala-D-glu-meso-2,6-diaminopimeloyl-D-ala-D-ala -> H+ + Three linked disacharide pentapeptide murein units (uncrosslinked, middle of chain) + Undecaprenyl diphosphate | extracellular space | - | WP_061054720.1 | -
Murein crosslinking transpeptidase 1A:(A2pm->D-ala) (periplasm) | Three linked disacharide pentapeptide murein units (uncrosslinked, middle of chain) -> 2 D-Alanine + Three disacharide linked murein units (pentapeptide crosslinked tetrapeptide (A2pm->D-ala) tetrapeptide corsslinked tetrapeptide (A2pm->D-ala)) (middle of chain) | extracellular space | - | WP_061054720.1 | -
Murein D,D-carboxypeptidase (murein5px4px4p) (periplasm) | H2O + Three disacharide linked murein units (pentapeptide crosslinked tetrapeptide (A2pm->D-ala) tetrapeptide corsslinked tetrapeptide (A2pm->D-ala)) (middle of chain) -> D-Alanine + Three disacharide linked murein units (tetrapeptide crosslinked tetrapeptide (A2pm->D-ala) & tetrapeptide corsslinked tetrapeptide (A2pm->D-ala)) (middle of chain) | extracellular space | 3.4.16.4 | WP_002480247.1 or WP_061054884.1 | -
Undecaprenyl-diphosphatase | H2O + Undecaprenyl diphosphate -> H+ + Phosphate + Undecaprenyl phosphate | cytosol | - | - | -